SRR9206431.asm1 (Gibbons-Lab/2021_microbiome_course_data): Glycolysis / Gluconeogenesis
Organism: an organism or community that the file does not name
30 reactions and 45 genes.
The model file names no subsystems; reactions are grouped by the subsystem or pathway that their identifiers have in BiGG, VMH, KEGG or MetaCyc, so a group may be only a fragment of its pathway.

1. Alcohol dehydrogenase (ethanol, NADP) (ALCD2y), EC 1.1.1.1, 1.1.1.184, 1.1.1.2, 1.1.1.21, 1.1.1.71
   Ethanol + NADP+ <=> Acetaldehyde + H+ + NADPH  (cytosol)
   Genes: k141_62_65

2. Enolase (ENO), EC 4.2.1.11
   D-Glycerate 2-phosphate <=> H2O + Phosphoenolpyruvate  (cytosol)
   Genes: k141_62_86

3. Pyruvate kinase (PYK), EC 2.7.1.40
   ADP + H+ + Phosphoenolpyruvate => ATP + Pyruvate  (cytosol)
   Genes: k141_18_70 or k141_79_47

4. L-lactate dehydrogenase (LDH_L), EC 1.1.1.27
   L-Lactate + NAD+ <=> H+ + NADH + Pyruvate  (cytosol)
   Genes: k141_22_66

5. Pyruvate dehydrogenase (PDH), EC 1.2.1.51, 1.2.4.1, 1.8.1.4, 2.3.1.12
   CoA + NAD+ + Pyruvate => Acetyl-CoA + CO2 + NADH  (cytosol)
   Genes: k141_113_222 or k141_66_86 or (k141_113_222 and k141_66_86) or (k141_113_222 and k141_66_87) or (k141_113_222 and k141_66_86 and k141_66_87) or (k141_66_84 and k141_66_86 and k141_66_87) or (k141_66_86 and k141_66_87 and k141_7_14)

6. Pyruvate-ferredoxin oxidoreductase (POR_syn), EC 1.2.7.1, 1.2.7.11
   CoA + 2 Oxidized ferredoxin + Pyruvate => Acetyl-CoA + CO2 + 2 Reduced ferredoxin + H+  (cytosol)
   Genes: k141_43_58 or (k141_43_58 and k141_66_100 and k141_66_97 and k141_66_98)

7. Glucose-1-phosphatase (G1PP), EC 3.1.3.10
   D-Glucose 1-phosphate + H2O => D-Glucose + Phosphate  (cytosol)
   Genes: k141_79_54

8. Aldose 1-epimerase (glucose) (GALM1)
   D-Glucose (glc__bD_c) <=> D-Glucose (glc__D_c)  (cytosol)
   Genes: k141_54_4 or k141_66_115

9. GalMr_2
   Alpha D-glucose <=> D-Glucose  (cytosol)

10. Hexokinase (D-glucose:ATP) (HEX1), EC 2.7.1.1, 2.7.1.2
   ATP + D-Glucose => ADP + D-Glucose 6-phosphate + H+  (cytosol)
   Genes: k141_105_72 or k141_27_2 or k141_66_146

11. Glucose-6-phosphate phosphatase (G6PP), EC 3.1.3.58, 3.1.3.9
   D-Glucose 6-phosphate + H2O => D-Glucose + Phosphate  (cytosol)
   Genes: k141_50_7

12. Glucose-6-phosphate isomerase (PGI), EC 5.3.1.9
   D-Glucose 6-phosphate <=> D-Fructose 6-phosphate  (cytosol)
   Genes: k141_58_21

13. Fructose 6-phosphate aldolase (F6PA), EC 4.1.2
   D-Fructose 6-phosphate <=> Dihydroxyacetone + Glyceraldehyde 3-phosphate  (cytosol)
   Genes: k141_59_113

14. Fructose-bisphosphate aldolase (FBA), EC 4.1.2.13
   D-Fructose 1,6-bisphosphate <=> Dihydroxyacetone phosphate + Glyceraldehyde 3-phosphate  (cytosol)
   Genes: k141_43_30 or k141_59_114

15. Triose-phosphate isomerase (TPI), EC 5.3.1.1
   Dihydroxyacetone phosphate <=> Glyceraldehyde 3-phosphate  (cytosol)
   Genes: k141_22_81 or k141_43_11

16. Glyceraldehyde-3-phosphate dehydrogenase (GAPD), EC 1.2.1.12, 1.2.1.59
   Glyceraldehyde 3-phosphate + NAD+ + Phosphate <=> 3-Phospho-D-glyceroyl phosphate + H+ + NADH  (cytosol)
   Genes: k141_41_19

17. Phosphoglycerate kinase (PGK), EC 2.7.2.3
   3-Phospho-D-glycerate + ATP <=> 3-Phospho-D-glyceroyl phosphate + ADP  (cytosol)
   Genes: k141_43_11

18. GD3P2
   Glyceraldehyde 3-phosphate + H2O + NADP+ => 3-Phospho-D-glycerate + 2 H+ + NADPH  (cytosol)
   Genes: k141_113_101

19. Phosphoglycerate mutase (PGM), EC 5.4.2.1, 5.4.2.11, 5.4.2.12
   D-Glycerate 2-phosphate <=> 3-Phospho-D-glycerate  (cytosol)
   Genes: k141_22_119 or k141_54_45 or k141_59_115

20. Glucose 6 phosphate isomerase (G6PI3), EC 5.3.1.9
   Beta D glucose 6 phosphate <=> D-Fructose 6-phosphate  (cytosol)
   Genes: k141_58_21

21. Phosphofructokinase (PFK), EC 2.7.1.11
   ATP + D-Fructose 6-phosphate => ADP + D-Fructose 1,6-bisphosphate + H+  (cytosol)
   Genes: k141_37_27 or k141_66_82 or k141_79_49

22. Fructose-bisphosphatase (FBP), EC 3.1.3.11
   D-Fructose 1,6-bisphosphate + H2O => D-Fructose 6-phosphate + Phosphate  (cytosol)
   Genes: k141_18_20 or k141_66_123 or k141_66_178 or k141_79_54

23. Glucose-6-phosphateisomerase,glycosome (PGI1c)
   Alpha-D-glucose 6 phosphate <=> D-Fructose 6-phosphate  (cytosol)
   Genes: k141_58_21

24. Glucose-1-phosphatase (G1PPpp), EC 3.1.3.10
   D-Glucose 1-phosphate + H2O => D-Glucose + Phosphate  (periplasm)
   Genes: k141_64_50

25. Glycine-cleavage complex (GCCc), EC 1.8.1.4
   Dihydrolipolprotein H2S2X + NAD+ => H+ + Lipoylprotein S2X + NADH  (cytosol)
   Genes: k141_113_222 or k141_7_14 or (k141_105_54 and k141_110_105 and k141_113_222)

26. Glucokinase/hexokinase (glc-A) (GLUKA_1)
   ATP + Alpha D-glucose => ADP + Alpha-D-glucose 6 phosphate + H+  (cytosol)
   Genes: k141_66_146

27. Phosphoglucomutase (PGCM), EC 5.4.2.2, 5.4.2.5
   D-Glucose 1-phosphate <=> Alpha-D-glucose 6 phosphate  (cytosol)
   Genes: k141_7_8

28. Phosphoenolpyruvate carboxykinase (GTP) (PEPCK_re), EC 4.1.1.32
   GTP + Oxaloacetate => CO2 + GDP + Phosphoenolpyruvate  (cytosol)
   Genes: k141_18_7

29. 1,4-alpha-glucan branching enzyme (glycogen -> bglycogen) (GLBRAN2), EC 2.4.1.18
   Glycogen C6H10O5 => Branching glycogen  (cytosol)
   Genes: k141_46_102

30. Glycogen debranching enzyme (bglycogen -> glycogen) (GLDBRAN2), EC 2.4.1.18
   Branching glycogen => Glycogen C6H10O5  (cytosol)
   Genes: k141_59_118